One subsystem of Path2Models BMID000000141794, a genome-scale metabolic model of Halanaerobium sp. (strain sapolanicus): 1 reaction and 3 genes.
The model assigns no subsystems; reactions are grouped by the KEGG pathway of their KEGG reaction, so a group may be only a fragment of its pathway. Arrows are two-way because the pipeline did not curate directions.

- H2O + dTDP-4-dehydro-6-deoxy-alpha-D-glucose <-> dTDP-alpha-D-glucose in the intracellular. dTDPglucose 4,6-hydro-lyase (EC 4.2.1.46), encoded by Halsa_0634 or Halsa_0642 or MetaCyc_GHYV_646_MONOMER.

Subsystem: Biosynthesis of vancomycin group antibiotics